Amino acid metabolism: Glycine, Serine and Threonine metabolism in an organism or community that the file does not name
Subsystem of iMK_draft06 (jdtibochab/sensitivityAnalysis), a genome-scale metabolic model of an organism or community that the file does not name. It holds 23 reactions and 53 genes.
The model file names no subsystems; reactions are grouped by the subsystem or pathway that their identifiers have in BiGG, VMH, KEGG or MetaCyc, so a group may be only a fragment of its pathway.

reaction | equation | compartment | EC | gene rule | PMID
SAL_m: L-serine deaminase | Ammonium + Pyruvate <=> L-Serine | mitochondria | - | CylT003313-RA or CylT013032-RA | -
GHMT2rm: Glycine hydroxymethyltransferase  reversible  mitochondrial | 5,10-Methylenetetrahydrofolate + Glycine + H2O <=> 5,6,7,8-Tetrahydrofolate + L-Serine | mitochondria | 2.1.2.1 | CylT003149-RA or CylT004263-RA or CylT004810-RA or CylT007898-RA or CylT009864-RA or CylT010822-RA or CylT013768-RA or CylT021095-RA or CylT029085-RA | -
SARDHm: Sarcosine dehydrogenase (m) | 5,6,7,8-Tetrahydrofolate + Flavin adenine dinucleotide oxidized + Sarcosine C3H7NO2 => 5,10-Methylenetetrahydrofolate + Flavin adenine dinucleotide reduced + Glycine | mitochondria | - | CylT016759-RA or CylT020672-RA | -
THRA_m: Threonine aldolase | Acetaldehyde + Glycine <=> L-Threonine | mitochondria | 4.1.2.48, 4.1.2.5 | CylT003233-RA | -
GLYCLm: Glycine cleavage system  mitochondrial | 5,6,7,8-Tetrahydrofolate + Glycine + Nicotinamide adenine dinucleotide <=> 5,10-Methylenetetrahydrofolate + Ammonium + CO2 + Nicotinamide adenine dinucleotide - reduced | mitochondria | 1.4.4.2, 1.8.1.4, 2.1.2.10 | CylT004614-RA or CylT006192-RA or CylT007530-RA or CylT010957-RA or CylT013787-RA | -
ASADH: Aspartate-semialdehyde dehydrogenase | 4-Phospho-L-aspartate + H+ + Nicotinamide adenine dinucleotide phosphate - reduced => L-Aspartate 4-semialdehyde + Nicotinamide adenine dinucleotide phosphate + Phosphate | chloroplast | 1.2.1.11 | CylT006164-RA or CylT013459-RA or CylT027593-RA or CylT027996-RA | -
PSP_m: Phosphoserine phosphatase | H2O + O-Phospho-L-serine => L-Serine + Phosphate | mitochondria | 3.1.3.3 | CylT003413-RA | -
GHMT2r: Glycine hydroxymethyltransferase, reversible | 5,10-Methylenetetrahydrofolate + Glycine + H2O <=> 5,6,7,8-Tetrahydrofolate + L-Serine | cytosol | 2.1.2.1 | CylT003149-RA or CylT004263-RA or CylT004810-RA or CylT007898-RA or CylT009864-RA or CylT010822-RA or CylT013768-RA or CylT021095-RA or CylT029085-RA | -
SERD_L_EXP_2: L-serine deaminase | L-Serine => Ammonium + Pyruvate | cytosol | 4.3.1.15, 4.3.1.17, 4.3.1.19 | CylT005011-RA or CylT007239-RA | -
SERA_m: 3 phosphoglycerate oxidoreducatase; NAD dependent | 3-Phospho-D-glycerate + Nicotinamide adenine dinucleotide <=> 3-Phosphohydroxypyruvate + H+ + Nicotinamide adenine dinucleotide - reduced | mitochondria | - | CylT000054-RA or CylT000055-RA | -
PSAT_m: Phosphoserine aminotransferase | 2-Oxoglutarate + O-Phospho-L-serine <=> 3-Phosphohydroxypyruvate + L-Glutamate | mitochondria | 2.6.1.52 | CylT007261-RA or CylT011603-RA or CylT013167-RA or CylT015471-RA | -
GLYTA_1: Glycine transaminase | Glyoxylate + L-Glutamate => 2-Oxoglutarate + Glycine | mitochondria | 2.6.1.4, 2.6.1.44 | CylT000020-RA or CylT019440-RA or CylT019720-RA or CylT029450-RA | -
THRA: Threonine aldolase | Acetaldehyde + Glycine <=> L-Threonine | cytosol | 4.1.2.48, 4.1.2.5 | CylT018415-RA | -
THRD_L: L-threonine deaminase | L-Threonine => 2-Oxobutanoate + Ammonium | cytosol | 4.3.1.19 | CylT003313-RA | -
ASPK: Aspartate kinase | ATP C10H12N5O13P3 + L-Aspartate => 4-Phospho-L-aspartate + ADP C10H12N5O10P2 | cytosol | 2.7.2.4 | CylT017416-RA or CylT026167-RA | -
HSDH_m: Homoserine dehydrogenase | H+ + L-Aspartate 4-semialdehyde + Nicotinamide adenine dinucleotide - reduced <=> L-Homoserine + Nicotinamide adenine dinucleotide | mitochondria | 1.1.1.3 | CylT010260-RA or CylT012622-RA | -
HSK_1: Homoserine kinase | ATP C10H12N5O13P3 + L-Homoserine => ADP C10H12N5O10P2 + H+ + O-Phospho-L-homoserine | chloroplast | 2.7.1.39 | CylT009944-RA | -
THRS_1: Threonine synthase | H2O + O-Phospho-L-homoserine => L-Threonine + Phosphate | chloroplast | 4.2.3.1 | CylT012856-RA or CylT023944-RA | -
THRS: Threonine synthase | H2O + O-Phospho-L-homoserine => L-Threonine + Phosphate | cytosol | 4.2.3.1 | CylT003110-RA or CylT005225-RA or CylT007802-RA or CylT011678-RA | -
DMGDHm: Dimethylglycine dehydrogenase, mitochondrial | Flavin adenine dinucleotide oxidized + H2O + N,N-Dimethylglycine <=> Flavin adenine dinucleotide reduced + Formaldehyde + Sarcosine C3H7NO2 | mitochondria | - | CylT016759-RA or CylT020672-RA | -
CHOLD: Choline dehydrogenase | Choline C5H14NO + Nicotinamide adenine dinucleotide => Betaine aldehyde + H+ + Nicotinamide adenine dinucleotide - reduced | cytosol | 1.1.1, 1.1.1.1 | CylT001620-RA or CylT019525-RA or CylT028960-RA | -
BETALDHx: Betaine-aldehyde dehydrogenase | Betaine aldehyde + H2O + Nicotinamide adenine dinucleotide => Glycine betaine + 2 H+ + Nicotinamide adenine dinucleotide - reduced | cytosol | 1.2.1.8 | CylT015591-RA | -
BHMT_EXP_2: Betaine-homocysteine S-methyltransferase | Glycine betaine + L-Homocysteine => L-Methionine + N,N-Dimethylglycine | cytosol | 2.1.1.5 | CylT008839-RA | -

Genes: CylT003313-RA, CylT013032-RA, CylT003149-RA, CylT004263-RA, CylT004810-RA, CylT007898-RA, CylT009864-RA, CylT010822-RA, CylT013768-RA, CylT021095-RA, CylT029085-RA, CylT003233-RA, CylT006164-RA, CylT013459-RA, CylT027593-RA, CylT027996-RA, CylT003413-RA, CylT015591-RA, CylT000020-RA, CylT019440-RA, CylT019720-RA, CylT029450-RA, CylT000054-RA, CylT000055-RA, CylT007261-RA, CylT011603-RA, CylT013167-RA, CylT015471-RA, CylT018415-RA, CylT017416-RA, CylT026167-RA, CylT010260-RA, CylT012622-RA, CylT009944-RA, CylT003110-RA, CylT005225-RA, CylT007802-RA, CylT011678-RA, CylT012856-RA, CylT023944-RA, CylT016759-RA, CylT020672-RA, CylT005011-RA, CylT007239-RA, CylT008839-RA, CylT001620-RA, CylT019525-RA, CylT028960-RA, CylT004614-RA, CylT006192-RA, CylT007530-RA, CylT010957-RA, CylT013787-RA